One subsystem of Treponema_bryantii_NK4A124_[TrebryNK4A124_FD] (thh32/MiMiC2), a genome-scale metabolic model of Treponema bryantii NK4A124: 7 reactions and 1 gene.

reaction | equation | compartment | EC | gene rule | PMID
L-Tryptophan decarboxy-lyase | H+ + L-Tryptophan => CO2 + Tryptamine | cytosol | 4.1.1.28, 4.1.1.26, 4.1.1.27 | scaffold00003_24979_26310 | -
L-phenylalanine carboxy-lyase (phenylethylamine-forming) | H+ + L-Phenylalanine => CO2 + Phenethylamine | cytosol | 4.1.1.28, 4.1.1.26, 4.1.1.27 | scaffold00003_24979_26310 | -
L-tyrosine carboxy-lyase (tyramine-forming) | H+ + L-Tyrosine => CO2 + Tyramine | cytosol | 4.1.1.28, 4.1.1.26, 4.1.1.27 | scaffold00003_24979_26310 | -
L-histidine carboxy-lyase (histamine-forming) | H+ + L-Histidine => CO2 + Histamine | cytosol | 4.1.1.28, 4.1.1.26, 4.1.1.27 | scaffold00003_24979_26310 | -
3,4-Dihydroxy-L-phenylalanine carboxy-lyase | H+ + L-Dopa => CO2 + Dopamine | cytosol | 4.1.1.28, 4.1.1.26, 4.1.1.27 | scaffold00003_24979_26310 | -
5-Hydroxy-L-tryptophan decarboxy-lyase | H+ + 5-Hydroxy-L-tryptophan => CO2 + Serotonin | cytosol | 4.1.1.28, 4.1.1.26, 4.1.1.27 | scaffold00003_24979_26310 | -
5-Hydroxykynurenamine decarboxy-lyase | H+ + 5-Hydroxykynurenine => CO2 + 5-Hydroxykynurenamine | cytosol | 4.1.1.28, 4.1.1.26, 4.1.1.27 | scaffold00003_24979_26310 | -

Subsystem: catecholamine biosynthesis